Tetrahydrobiopterin metabolism in Streptococcus agalactiae CCUG 37742
Subsystem of AGORA2 Streptococcus agalactiae CCUG 37742, a genome-scale metabolic model of Streptococcus agalactiae CCUG 37742, version 2.01. It holds 3 reactions and 3 genes.

1. 6, 7-Dihydropteridine Reductase, EC 1.5.1.34
   6,7-dihydrobiopterin + H+ + NADH → NAD+ + 5,6,7,8-tetrahydrobiopterin  (cytosol)
   Genes: SAG0065_RS119980 or SAG0065_RS121675
   MetaNetX MNXR97436

2. GTP Cyclohydrolase I, EC 3.5.4.16
   GTP + H2O → 7,8-dihydroneopterin 3-triphosphate(4-) + Formate + H+  (cytosol)
   Genes: 1154814.3.1760_1.peg
   Rhea 17476; KEGG R00424; MetaNetX MNXR100453

3. NADPH:6, 7-Dihydropteridine Oxidoreductase Ec:1.5.1.34
   6,7-dihydrobiopterin + H+ + NADPH → NADP+ + 5,6,7,8-tetrahydrobiopterin  (cytosol)
   Genes: SAG0065_RS121675 or SAG0065_RS119980
   MetaNetX MNXR105334

Genes: SAG0065_RS119980, SAG0065_RS121675, 1154814.3.1760_1.peg